One subsystem of Path2Models BMID000000141228, a genome-scale metabolic model of Staphylococcus aureus (strain MSSA476): 17 reactions and 14 genes.
The model assigns no subsystems; reactions are grouped by the KEGG pathway of their KEGG reaction, so a group may be only a fragment of its pathway. Arrows are two-way because the pipeline did not curate directions.

1. UDP-N-acetylmuramoyl-L-alanyl-D-glutamyl-meso-2,6-diaminoheptanedioate:D-alanyl-D-alanine ligase(ADP-forming), EC 6.3.2.10, 6.3.2.15
   H(+) + UDP-N-acetylmuramoyl-L-alanyl-D-glutamyl-6-carboxy-L-lysyl-D-alanyl-D-alanine + ADP + phosphate ⇌ UDP-N-acetylmuramoyl-L-alanyl-D-gamma-glutamyl-meso-2,6-diaminoheptanedioate(4-) + ATP + D-alanyl-D-alanine  (intracellular)
   Genes: SAS1986

2. D-alanine:D-alanine ligase (ADP-forming), EC 6.3.2.4
   H(+) + D-alanyl-D-alanine + ADP + phosphate ⇌ 2 D-alanine zwitterion + ATP  (intracellular)
   Genes: SAS1987

3. UDP-N-acetylmuramoyl-L-alanyl-D-glutamyl-L-lysine:alanyl-D-alanine ligase (ADP-forming), EC 6.3.2.10
   H(+) + ADP + UDP-N-acetyl-alpha-D-muramoyl-L-alanyl-gamma-D-glutamyl-L-lysyl-D-alanyl-D-alanine + phosphate ⇌ ATP + D-alanyl-D-alanine + UDP-N-acetylmuramoyl-L-alanyl-D-gamma-glutamyl-L-lysine(3-)  (intracellular)
   Genes: SAS1986

4. UDP-N-acetylmuramoyl-L-alanyl-D-glutamate:L-lysine gamma-ligase (ADP-forming), EC 6.3.2.7
   H(+) + ADP + UDP-N-acetylmuramoyl-L-alanyl-D-gamma-glutamyl-L-lysine(3-) + phosphate ⇌ ATP + L-lysinium(1+) + UDP-N-acetylmuramoyl-L-alanyl-D-glutamate(4-)  (intracellular)
   Genes: SAS0887

5. UDP-N-acetylmuramoyl-L-alanine:D-glutamate ligase(ADP-forming), EC 6.3.2.9
   H(+) + ADP + phosphate + UDP-N-acetylmuramoyl-L-alanyl-D-glutamate(4-) ⇌ UDP-N-acetylmuramoyl-L-alaninate(3-) + ATP + D-glutamate  (intracellular)
   Genes: SAS1117

6. UDP-N-acetylmuramate:L-alanine ligase (ADP-forming), EC 6.3.2.8
   H(+) + UDP-N-acetylmuramoyl-L-alaninate(3-) + ADP + phosphate ⇌ ATP + L-alanine zwitterion + UDP-N-acetyl-alpha-D-muramate  (intracellular)
   Genes: SAS1666

7. UDP-N-acetylmuramate:NADP+ oxidoreductase, EC 1.1.1.158
   H(+) + NADH(2-) + UDP-N-acetyl-3-O-(1-carboxylatovinyl)-alpha-D-glucosamine ⇌ UDP-N-acetyl-alpha-D-muramate + NAD(+)  (intracellular)
   Genes: SAS0703

8. UDP-N-acetylmuramate:NADP+ oxidoreductase, EC 1.1.1.158
   H(+) + UDP-N-acetyl-3-O-(1-carboxylatovinyl)-alpha-D-glucosamine + NADPH ⇌ NADP(+) + UDP-N-acetyl-alpha-D-muramate  (intracellular)
   Genes: SAS0703

9. undecaprenyl-diphosphate phosphohydrolase, EC 3.6.1.27
   H2O + Undecaprenyl diphosphate ⇌ H(+) + ditrans,octacis-undecaprenyl phosphate + phosphate  (intracellular)
   Genes: SAS0648

10. UDPMurAc(oyl-L-Ala-D-gamma-Glu-L-Lys-D-Ala-D-Ala):undecaprenyl-phosphate phospho-N-acetylmuramoyl-pentapeptide-transferase, EC 2.7.8.13
   undecaprenyldiphosphonato-N-acetylmuramoyl-L-alanyl-D-gamma-glutamyl-L-lysyl-D-alanyl-D-alanine + UMP(2-) ⇌ UDP-N-acetyl-alpha-D-muramoyl-L-alanyl-gamma-D-glutamyl-L-lysyl-D-alanyl-D-alanine + ditrans,octacis-undecaprenyl phosphate  (intracellular)
   Genes: SAS1116

11. UDP-N-acetylmuramoyl-L-alanyl-gamma-D-glutamyl-meso-2,6-diaminopimeloyl-D-alanyl-D-alanine:undecaprenyl-phosphate phospho-N-acetylmuramoyl-pentapeptide-transferase, EC 2.7.8.13
   UDP-N-acetylmuramoyl-L-alanyl-D-glutamyl-6-carboxy-L-lysyl-D-alanyl-D-alanine + ditrans,octacis-undecaprenyl phosphate ⇌ N-acetylmuramoyl-L-alanyl-D-glutamyl-meso-2,6-diaminopimelyl-D-alanyl-D-alanine-diphosphoundecaprenol + UMP(2-)  (intracellular)
   Genes: SAS1116

12. UDP-N-acetyl-D-glucosamine:undecaprenyl-diphospho-N-acetylmuramoyl-L-alanyl-gamma-D-glutamyl-meso-2,6-diaminopimeloyl-D-alanyl-D-alanine 4-beta-N-acetylglucosaminlytransferase, EC 2.4.1.227
   H(+) + N-acetylmuramoyl-L-alanyl-D-glutamyl-meso-2,6-diaminopimelyl-D-alanyl-D-alanine-diphosphoundecaprenyl-N-acetylglucosamine + UDP ⇌ N-acetylmuramoyl-L-alanyl-D-glutamyl-meso-2,6-diaminopimelyl-D-alanyl-D-alanine-diphosphoundecaprenol + UDP-N-acetyl-alpha-D-glucosamine(2-)  (intracellular)
   Genes: SAS1360

13. Phosphoenolpyruvate:UDP-N-acetyl-D-glucosamine 1-carboxyvinyl-transferase, EC 2.5.1.7
   UDP-N-acetyl-alpha-D-glucosamine(2-) + phosphoenolpyruvate ⇌ UDP-N-acetyl-3-O-(1-carboxylatovinyl)-alpha-D-glucosamine + phosphate  (intracellular)
   Genes: SAS2003 or SAS2027

14. UDP-N-acetyl-D-glucosamine:N-acetyl-alpha-D-muramyl(oyl-L-Ala-gamma-D-Glu-L-Lys-D-Ala-D-Ala)-diphosphoundecaprenol 4-beta-N-acetylglucosaminlytransferase, EC 2.4.1.227
   H(+) + undecaprenyldiphosphonato-N-acetyl-(N-acetylglucosaminyl)muramoyl-L-alanyl-gamma-D-glutamyl-L-lysyl-D-alanyl-D-alanine + UDP ⇌ undecaprenyldiphosphonato-N-acetylmuramoyl-L-alanyl-D-gamma-glutamyl-L-lysyl-D-alanyl-D-alanine + UDP-N-acetyl-alpha-D-glucosamine(2-)  (intracellular)
   Genes: SAS1360

15. glycyl-tRNA:undecaprenyl-diphospho-N-acetylmuramoyl-(N-acetylglucosamine)-L-alanyl-D-isoglutaminyl-L-lysyl-D-alanyl-D-alanine N6-glycyltransferase, EC 2.3.2.16
   undecaprenyldiphospho-N-acetyl-(N-acetylglucosaminyl)muramoyl-L-alanyl-D-isoglutaminyl-L-lysyl-D-alanyl-D-alanine + glycyl-tRNA(Gly) ⇌ undecaprenyldiphospho-N-acetyl-(N-acetylglucosaminyl)muramoyl-L-alanyl-D-isoglutaminyl-(glycyl)-L-lysyl-D-alanyl-D-alanine + tRNA(Gly)  (intracellular)
   Genes: SAS2152

16. glycyl-tRNA:undecaprenyl-diphospho-N-acetylmuramoyl-(N-acetylglucosamine)-L-alanyl-D-isoglutaminyl-L-lysyl-(glycyl)-D-alanyl-D-alanine glycyltransferase, EC 2.3.2.17
   undecaprenyldiphospho-N-acetyl-(N-acetylglucosaminyl)muramoyl-L-alanyl-D-isoglutaminyl-(glycyl)-L-lysyl-D-alanyl-D-alanine + 2 glycyl-tRNA(Gly) ⇌ undecaprenyldiphospho-N-acetyl-(N-acetylglucosaminyl)muramoyl-L-alanyl-D-isoglutaminyl-(glycyl)3-L-lysyl-D-alanyl-D-alanine + 2 tRNA(Gly)  (intracellular)
   Genes: SAS1314

17. glycyl-tRNA:undecaprenyl-diphospho-N-acetylmuramoyl-(N-acetylglucosamine)-L-alanyl-D-isoglutaminyl-L-lysyl-(glycyl)3-D-alanyl-D-alanine glycyltransferase, EC 2.3.2.18
   undecaprenyldiphospho-N-acetyl-(N-acetylglucosaminyl)muramoyl-L-alanyl-D-isoglutaminyl-(glycyl)3-L-lysyl-D-alanyl-D-alanine + 2 glycyl-tRNA(Gly) ⇌ undecaprenyldiphospho-N-acetyl-(N-acetylglucosaminyl)muramoyl-L-alanyl-D-isoglutaminyl-(glycyl)5-L-lysyl-D-alanyl-D-alanine + 2 tRNA(Gly)  (intracellular)
   Genes: SAS1315

Subsystem: Peptidoglycan biosynthesis